UTP and CTP dephosphorylation II in an organism or community that the file does not name
Subsystem of TRUNC_050 (petemeng/metagenomics-best-practices), a genome-scale metabolic model of an organism or community that the file does not name. It holds 7 reactions and 3 genes.

1. ATP phosphohydrolase (protein-secreting) (rxn00062_c0), EC 7.1.2.2
   H2O + ATP => H+ + ADP + Phosphate  (cytosol)
   Genes: TRUNC_050__k141_33473_16 or TRUNC_050__k141_21507_134

2. UTP phosphohydrolase (rxn00120_c0), EC 3.6.1.15
   H2O + UTP => H+ + Phosphate + UDP  (cytosol)

3. GTP phosphohydrolase (vesicle-releasing) (rxn00241_c0), EC 3.6.1.15
   H2O + GTP => H+ + Phosphate + GDP  (cytosol)

4. UTP:ammonia ligase(ADP-forming) (rxn00410_c0), EC 6.3.4.2
   NH3 + ATP + UTP => 2 H+ + ADP + Phosphate + CTP  (cytosol)
   Genes: TRUNC_050__k141_16170_8

5. CTP phosphohydrolase (rxn00408_c0), EC 3.6.1.15
   H2O + CTP => H+ + Phosphate + CDP  (cytosol)

6. UTP:L-glutamine amido-ligase (ADP-forming) (rxn00412_c0), EC 6.3.4.2
   H2O + ATP + UTP + L-Glutamine => 2 H+ + ADP + Phosphate + L-Glutamate + CTP  (cytosol)
   Genes: TRUNC_050__k141_16170_8

7. ITP phosphohydrolase (rxn00513_c0), EC 3.6.1.15
   H2O + ITP => H+ + Phosphate + IDP  (cytosol)